Path2Models BMID000000142806: One carbon pool by folate
Organism: Sinorhizobium meliloti 2011
26 reactions and 25 genes.
The model assigns no subsystems; reactions are grouped by the KEGG pathway of their KEGG reaction, so a group may be only a fragment of its pathway. Arrows are two-way because the pipeline did not curate directions.

1. 5,10-Methylenetetrahydrofolate:dUMP C-methyltransferase (MNXR5095_i), EC 2.1.1.45
   (6R)-5,10-methylenetetrahydrofolate + dUMP <=> dTMP + dihydrofolate(2-)  (intracellular)
   Genes: SM2011_c01444

2. 5,6,7,8-tetrahydrofolate:NAD+ oxidoreductase (MNXR14705_i), EC 1.5.1.3
   H(+) + NADH(2-) + dihydrofolate(2-) <=> (6S)-5,6,7,8-tetrahydrofolate + NAD(+)  (intracellular)
   Genes: SM2011_c01442

3. dihydrofolate:NAD+ oxidoreductase (MNXR14999_i), EC 1.5.1.3
   H(+) + NADH(2-) + folate <=> dihydrofolate(2-) + NAD(+)  (intracellular)
   Genes: SM2011_c01442

4. 5,6,7,8-tetrahydrofolate:NADP+ oxidoreductase (MNXR1561_i), EC 1.5.1.3
   H(+) + dihydrofolate(2-) + NADPH <=> NADP(+) + (6S)-5,6,7,8-tetrahydrofolate  (intracellular)
   Genes: SM2011_c01442

5. dihydrofolate:NADP+ oxidoreductase (MNXR2269_i), EC 1.5.1.3
   H(+) + NADPH + folate <=> dihydrofolate(2-) + NADP(+)  (intracellular)
   Genes: SM2011_c01442

6. 5-methyltetrahydrofolate:NADP+ oxidoreductase (MNXR3645_i), EC 1.5.1.20, 1.7.99.5
   H(+) + (6R)-5,10-methylenetetrahydrofolate + NADPH <=> 5-methyltetrahydrofolate(2-) + NADP(+)  (intracellular)
   Genes: SM2011_a2143 or SM2011_c01843

7. 5-Methyltetrahydrofolate:L-homocysteine S-methyltransferase (MNXR3495_i), EC 2.1.1.13, 2.1.1.14
   L-methionine zwitterion + (6S)-5,6,7,8-tetrahydrofolate <=> homocysteine zwitterion + 5-methyltetrahydrofolate(2-)  (intracellular)
   Genes: SM2011_c03112 or SM2011_c04325 or SM2011_c04342

8. 5-methyltetrahydrofolate:NAD+ oxidoreductase (MNXR3644_i), EC 1.5.1.20
   H(+) + NADH(2-) + (6R)-5,10-methylenetetrahydrofolate <=> 5-methyltetrahydrofolate(2-) + NAD(+)  (intracellular)
   Genes: SM2011_a2143 or SM2011_c01843

9. 5-methyltetrahydrofolate:ferredoxin oxidoreductase (MNXR8683_i), EC 1.5.7.1
   2 H(+) + 2 reduced ferredoxin + (6R)-5,10-methylenetetrahydrofolate <=> 2 oxidized ferredoxin + 5-methyltetrahydrofolate(2-)  (intracellular)
   Genes: SM2011_a2143 or SM2011_c01843

10. 5,6,7,8-tetrahydrofolate:NAD+ oxidoreductase (MNXR14706_i), EC 1.5.1.3
   2 H(+) + 2 NADH(2-) + folate <=> (6S)-5,6,7,8-tetrahydrofolate + 2 NAD(+)  (intracellular)
   Genes: SM2011_c01442

11. 5,10-methylenetetrahydrofolate:NAD+ oxidoreductase (MNXR3643_i), EC 1.5.1.15, 1.5.1.5
   (6R)-5,10-methylenetetrahydrofolate + NAD(+) <=> NADH(2-) + (6R)-5,10-methenyltetrahydrofolate  (intracellular)
   Genes: SM2011_c02604 or SM2011_c03059

12. R04326 (MNXR15637_i), EC 2.1.2.2
   H2O + N(1)-(5-phospho-D-ribosyl)glycinamide(1-) + (6R)-5,10-methenyltetrahydrofolate <=> 2 H(+) + N(2)-formyl-N(1)-(5-phospho-D-ribosyl)glycinamide(2-) + (6S)-5,6,7,8-tetrahydrofolate  (intracellular)
   Genes: SM2011_c00614

13. 10-Formyltetrahydrofolate:5'-phosphoribosylglycinamide formyltransferase (MNXR2551_i), EC 2.1.2.2
   H(+) + N(2)-formyl-N(1)-(5-phospho-D-ribosyl)glycinamide(2-) + (6S)-5,6,7,8-tetrahydrofolate <=> 10-formyltetrahydrofolate(2-) + N(1)-(5-phospho-D-ribosyl)glycinamide(1-)  (intracellular)
   Genes: SM2011_c00614 or SM2011_c02728 or SM2011_c04088

14. 10-Formyltetrahydrofolate:5'-phosphoribosyl-5-amino-4-imidazolecarboxamide formyltransferase (MNXR588_i), EC 2.1.2.3
   10-formyltetrahydrofolate(2-) + 5-amino-1-(5-phospho-D-ribosyl)imidazole-4-carboxamide(2-) <=> 5-formamido-1-(5-phospho-D-ribosyl)imidazole-4-carboxamide(2-) + (6S)-5,6,7,8-tetrahydrofolate  (intracellular)
   Genes: SM2011_c04088 or SM2011_c00614 or SM2011_c02728

15. 5,10-Methylenetetrahydrofolate:glycine hydroxymethyltransferase (MNXR2619_i), EC 2.1.2.1
   (6R)-5,10-methylenetetrahydrofolate + H2O + glycine <=> L-serine + (6S)-5,6,7,8-tetrahydrofolate  (intracellular)
   Genes: SM2011_a2135 or SM2011_c01770 or SM2011_a2145 or SM2011_c02047 or SM2011_c04148 or SM2011_c04153

16. S-aminomethyldihydrolipoylprotein:(6S)-tetrahydrofolate aminomethyltransferase (ammonia-forming) (MNXR55550_i), EC 2.1.2.10
   NH4(+) + dihydrolipoylprotein + (6R)-5,10-methylenetetrahydrofolate <=> (6S)-5,6,7,8-tetrahydrofolate + S(8)-aminomethyldihydrolipoylprotein  (intracellular)
   Genes: SM2011_a2145 or SM2011_c02047 or SM2011_c04148 or SM2011_c04153 or SM2011_a2135 or SM2011_c01770

17. 10-Formyltetrahydrofolate amidohydrolase (MNXR2317_i), EC 3.5.1.10
   H2O + 10-formyltetrahydrofolate(2-) <=> H(+) + formate + (6S)-5,6,7,8-tetrahydrofolate  (intracellular)
   Genes: SM2011_a2141 or SM2011_c03205 or SM2011_c04154

18. Formate:tetrahydrofolate ligase (ADP-forming) (MNXR2319_i), EC 3.5.4.9, 6.3.4.3
   ATP + formate + (6S)-5,6,7,8-tetrahydrofolate <=> 10-formyltetrahydrofolate(2-) + ADP + phosphate  (intracellular)
   Genes: SM2011_c02728 or SM2011_c00614 or SM2011_c04088

19. 5,10-Methenyltetrahydrofolate 5-hydrolase (decyclizing) (MNXR3641_i), EC 3.5.4.9, 6.3.4.3
   H2O + (6R)-5,10-methenyltetrahydrofolate <=> H(+) + 10-formyltetrahydrofolate(2-)  (intracellular)
   Genes: SM2011_c02604 or SM2011_c03059

20. 10-Formyltetrahydrofolate:L-methionyl-tRNA N-formyltransferase (MNXR55425_i), EC 2.1.2.9
   (6S)-5,6,7,8-tetrahydrofolate + N-formylmethionyl-tRNA(fMet) <=> 10-formyltetrahydrofolate(2-) + Met-tRNA(Met)  (intracellular)
   Genes: SM2011_b21235 or SM2011_c01100

21. 5,6,7,8-tetrahydrofolate:NADP+ oxidoreductase (MNXR14707_i), EC 1.5.1.3
   2 H(+) + 2 NADPH + folate <=> 2 NADP(+) + (6S)-5,6,7,8-tetrahydrofolate  (intracellular)
   Genes: SM2011_c01442

22. 5,10-methylenetetrahydrofolate:NADP+ oxidoreductase (MNXR3642_i), EC 1.5.1.5
   (6R)-5,10-methylenetetrahydrofolate + NADP(+) <=> (6R)-5,10-methenyltetrahydrofolate + NADPH  (intracellular)
   Genes: SM2011_c02604 or SM2011_c03059

23. 5-Formyltetrahydrofolate cyclo-ligase (ADP-forming) (MNXR55443_i), EC 6.3.3.2
   H(+) + ATP + 5-Formyltetrahydrofolate <=> H(+) + (6R)-5,10-methenyltetrahydrofolate + ADP + phosphate  (intracellular)
   Genes: SM2011_c03974

24. S-Aminomethyldihydrolipoylprotein:(6S)-tetrahydrofolate aminomethyltransferase (ammonia-forming) (MNXR55428_i), EC 2.1.2.10
   H2O + (6R)-5,10-methenyltetrahydrofolate <=> H(+) + 5-Formyltetrahydrofolate  (intracellular)
   Genes: SM2011_a2145 or SM2011_c02047 or SM2011_c04148 or SM2011_c04153

25. 5-Formiminotetrahydrofolate:L-glutamate N-formiminotransferase (MNXR32839_i), EC 2.1.2.5, 4.3.1.4
   L-glutamate + 5-formimidoyltetrahydrofolate(2-) <=> N-formimidoyl-L-glutamate(1-) + (6S)-5,6,7,8-tetrahydrofolate  (intracellular)
   Genes: SM2011_b21164

26. 5,10-Methylenetetrahydrofolate:D-alanine 2-hydroxymethyltransferase (MNXR14750_i), EC 2.1.2.7
   D-alanine zwitterion + (6R)-5,10-methylenetetrahydrofolate + H2O <=> 2-methylserine zwitterion + (6S)-5,6,7,8-tetrahydrofolate  (intracellular)
   Genes: SM2011_a2135 or SM2011_a2145 or SM2011_c01770 or SM2011_c02047 or SM2011_c04148 or SM2011_c04153

Genes: SM2011_c00614, SM2011_c02728, SM2011_c04088, SM2011_c01444, SM2011_a2135, SM2011_c01770, SM2011_a2145, SM2011_c02047, SM2011_c04148, SM2011_c04153, SM2011_c03112, SM2011_c04325, SM2011_c04342, SM2011_a2141, SM2011_c03205, SM2011_c04154, SM2011_c01442, SM2011_a2143, SM2011_c01843, SM2011_c02604, SM2011_c03059, SM2011_c03974, SM2011_b21235, SM2011_c01100, SM2011_b21164